Exchange and demand reactions in Bifidobacterium vansinderenii
Subsystem of 1984871.0 (lanl/friendlyNets), a genome-scale metabolic model of Bifidobacterium vansinderenii. It holds 107 reactions.

Boundary reactions, extracellular space, both ways: H+; Nitrite; L-methionine R-oxide; Pb; L-alanylglycine; ala-L-Thr-L; ala-L-glu-L; Salicin; L-Proline; Na+; Cd2+; LACT; GLUM; D-Fructose; H2O; Urea; Cu2+; L-Leucine; L-Arabinose; D-Mannitol; Cys-Gly; GLCN; NH3; Ni2+; hexanesulfonate; Fe2+; Maltose; K+; Glycerol; Gly-Met; Phosphate; L-Methionine; Zn2+; ala-L-asp-L; D-Glucose; Sucrose; Melibiose; ethanesulfonate; Dulcose; Taurine; Gly-Phe; Spermidine; L-Arginine; Xylose; D-Methionine; N-Acetyl-D-glucosamine; Gly-Cys; Ursin; Putrescine; XAN; Gly-Gln; L-Asparagine; Riboflavin; Amylotriose; Sorbitol; Galactose; L-Malate; D-Mannose; Isethionate; butanesulfonate; L-Tryptophan; Formate; Gly-Tyr; Co2+; L-Methionine S-oxide; Cl-; 2-Oxoglutarate; Hg2+; Ala-Leu; L-Cysteate; gly-asp-L; MOPS; TRHL; Sulfoacetate; gly-pro-L; Mg; Maltohexaose; Gly-Leu; L-Tyrosine; L-Isoleucine; BIOT; gly-glu-L; methanesulfonate; Ala-Gln; L-Glutamine; met-L-ala-L; L-Valine; gly-asn-L; Ala-His; Thiamin; L-Phenylalanine; L-Lysine; Ciliatine; Ala-Ala; fe3; O2; CO2.
Boundary reactions, cytosol, leaves the system: Biomass; glycogen(n-1); S-Adenosyl-4-methylthio-2-oxobutanoate.
Boundary reactions, extracellular space, enters the system: Mn2+; GSH; Ca2+; 8-Amino-7-oxononanoate; Heme; 1,2-Diacyl-sn-glycerol dioctadecanoyl.
Boundary reactions, extracellular space, leaves the system: 7-8-Diaminononanoate.